Nitrogen Metabolism in Sinorhizobium meliloti 1021
Subsystem of File_S2 (pvilaca/metabolicmodels), a genome-scale metabolic model of Sinorhizobium meliloti 1021. It holds 8 reactions and 30 genes.

1. HCO3 equilibration reaction, EC 4.2.1.1
   CO2 + H2O <-> H+ + Bicarbonate  (cytosol)
   Genes: (SMa0045) or (SMc04083)

2. nitrogenase, EC 1.18.6.1
   16 ATP + 6 ferredoxin (reduced) 2[4Fe-4S] + 16 H2O + nitrogen -> 16 ADP + 6 ferredoxin (oxidized) 2[4Fe-4S] + 8 H+ + 2 Ammonium + 16 Phosphate  (cytosol)
   Genes: (SMa0825) and (SMa0827) and (SMa0829) and (SMa0822) and (SMa0819) and (SMa1211) and (SMa1210) and (SMa0814) and (SMa0873)

3. glutaminase, EC 3.5.1.2
   L-Glutamine + H2O -> L-Glutamate + Ammonium  (cytosol)
   Genes: SMc00486

4. Glutamate Decarboxylase, EC 4.1.1.15
   L-Glutamate + H+ -> 4-Aminobutanoate + CO2  (cytosol)
   Genes: SMa2402

5. 4-aminobutyrate transaminase, EC 2.6.1.19
   4-Aminobutanoate + 2-Oxoglutarate -> L-Glutamate + Succinic semialdehyde  (cytosol)
   Genes: SM_b21186

6. glutamine synthetase, EC 6.3.1.2
   ATP + L-Glutamate + Ammonium -> ADP + L-Glutamine + H+ + Phosphate  (cytosol)
   Genes: (SM_b20745) or (SMc00762) or (SMc00948) or (SMc01594) or (SMc01973) or (SMc02352) or (SMc02613)

7. glutamate synthase (NADPH), EC 1.4.1.13
   2-Oxoglutarate + L-Glutamine + H+ + NADPH -> 2 L-Glutamate + NADP+  (cytosol)
   Genes: ((SMc01814) or (SMc04026)) and (SMc04028)

8. succinate-semialdehyde dehydrogenase (NADP), EC 1.2.1.16
   H2O + NADP+ + Succinic semialdehyde -> 2 H+ + NADPH + Succinate  (cytosol)
   Genes: (SM_b20424) or (SM_b21185) or (SMa0260) or (SMa0805) or (SMa1848) or (SMc02780)

Genes: SMc00486, SMa0045, SMc04083, SMa2402, SM_b20745, SMc00762, SMc00948, SMc01594, SMc01973, SMc02352, SMc02613, SM_b21186, SMa0825, SMa0827, SMa0829, SMa0822, SMa0819, SMa1211, SMa1210, SMa0814, SMa0873, SMc01814, SMc04026, SMc04028, SM_b20424, SM_b21185, SMa0260, SMa0805, SMa1848, SMc02780